Geobacter sulfurreducens KN400 (jmcamza/biotech-strains-gems): Pyruvate metabolism
Organism: Geobacter sulfurreducens KN400
8 reactions and 10 genes.
The model file names no subsystems; reactions are grouped by the subsystem or pathway that their identifiers have in BiGG, VMH, KEGG or MetaCyc, so a group may be only a fragment of its pathway.

1. Acetate kinase (ACKr), EC 2.7.2.15
   Acetate + ATP <=> Acetyl phosphate + ADP  (cytosol)
   Genes: WP_014551939.1

2. Phosphotransacetylase (PTAr), EC 2.3.1.8
   Acetyl-CoA + Phosphate <=> Acetyl phosphate + CoA  (cytosol)
   Genes: WP_014551938.1

3. Lactate racemase (LacR), EC 5.1.2.1
   L-Lactate <=> D-Lactate  (cytosol)
   Genes: WP_010943907.1

4. Pyruvate formate lyase (PFL), EC 2.3.1.54
   CoA + Pyruvate => Acetyl-CoA + Formate  (cytosol)
   Genes: WP_014551749.1 and WP_014551750.1

5. Succinyl-CoA:acetate CoA transferase (SUCOAACTr), EC 2.8.3.18
   Acetate + Succinyl-CoA <=> Acetyl-CoA + Succinate  (cytosol)
   Genes: WP_010940849.1 or WP_010941158.1

6. Pyruvate synthase (POR5)
   CoA + 2 Flavodoxin semi oxidized + Pyruvate => Acetyl-CoA + CO2 + 2 Flavodoxin reduced + H+  (cytosol)
   Genes: WP_010940774.1

7. Alcohol dehydrogenase  reverse rxn  acetaldehyde   ethanol (ALCD2ir), EC 1.1.1.71
   Acetaldehyde + H+ + NADH => Ethanol + NAD+  (cytosol)
   Genes: WP_014551355.1 or WP_014551417.1

8. Alcohol dehydrogenase (ethanol) (ALCD2x), EC 1.1.1.71
   Ethanol + NAD+ <=> Acetaldehyde + H+ + NADH  (cytosol)
   Genes: WP_014551355.1 or WP_014551417.1

Genes: WP_014551939.1, WP_014551355.1, WP_014551417.1, WP_010943907.1, WP_014551749.1, WP_014551750.1, WP_010940774.1, WP_014551938.1, WP_010940849.1, WP_010941158.1